One subsystem of AGORA2 Aeromonas hydrophila 259, a genome-scale metabolic model of Aeromonas hydrophila 259, version 2.01: 3 reactions and 12 genes.

- H2O + Se-Adenosylselenohomocysteine → Adenosine + Selenohomocysteine in the cytosol. Se-Adenosylselenohomocysteine Hydrolase (EC 3.3.1.1), encoded by WP_017785914.1 or WP_017784695.1 or F882_RS0119730 or F882_RS0105225 or WP_017784928.1 or F882_RS0110025 or WP_017784347.1.
- ATP + H2O + Selenide → AMP + phosphate + Selenophosphate in the cytosol. Selenophosphate Synthase (EC 2.7.9.3), encoded by F882_RS0104695 or (WP_005307320.1 or WP_017785962.1).
- Selenophosphate + L-Seryl-tRNA(Sec) → H+ + phosphate + L-Selenocysteinyl-tRNA(Sec) in the cytosol. selenocysteine synthase (EC 2.9.1.1), encoded by WP_017786026.1 or F882_RS0120740.

Genes: WP_017785914.1, WP_017784695.1, F882_RS0119730, F882_RS0105225, WP_017784928.1, F882_RS0110025, WP_017784347.1, WP_017786026.1, F882_RS0120740, F882_RS0104695, WP_005307320.1, WP_017785962.1

Subsystem: Selenoamino acid metabolism